One subsystem of Lactobacillus plantarum strain S11T3E (Tjmoutinho/Lactobacillus), a genome-scale metabolic model of Lactiplantibacillus plantarum: 6 reactions and 5 genes.
The model file names no subsystems; reactions are grouped by the subsystem or pathway that their identifiers have in BiGG, VMH, KEGG or MetaCyc, so a group may be only a fragment of its pathway.

1. chenodeoxycholoyltaurine amidohydrolase, EC 3.5.1.24, 3.5.1.74
   H2O + Taurochenodeoxycholate ⇌ Taurine + Chenodiol  (cytosol)
   Genes: 1590_._480_._peg_._2203

2. Taurocholate amidohydrolase, EC 3.5.1.24
   H2O + Taurocholate ⇌ Taurine + Cholate  (cytosol)
   Genes: 1590_._480_._peg_._2203

3. Glycocholate amidohydrolase, EC 3.5.1.24
   H2O + Glycocholate ⇌ Glycine + Cholate  (cytosol)
   Genes: 1590_._480_._peg_._2203

4. Glycochenodeoxycholate amidohydrolase, EC 3.5.1.24
   H2O + Glycochenodeoxycholate ⇌ Glycine + Chenodiol  (cytosol)
   Genes: 1590_._480_._peg_._2203

5. 3alpha,7alpha,12alpha-trihydroxy-5beta-cholanoyl-CoA:propanoyl-CoA C-acyltransferase, EC 2.3.1.176
   Propionyl-CoA + Choloyl-CoA ⇌ CoA + 3alpha,7alpha,12alpha-Trihydroxy-5beta-24-oxocholestanoyl-CoA  (cytosol)
   Genes: 1590_._480_._peg_._2169 or 1590_._480_._peg_._2575 or 1590_._480_._peg_._43 or 1590_._480_._peg_._911

6. Propanoyl-CoA:acetyl-CoA C-acyltransferase, EC 2.3.1.176
   Propionyl-CoA + Chenodeoxycholoyl-CoA ⇌ CoA + 3alpha,7alpha-Dihydroxy-5beta-24-oxocholestanoyl-CoA  (cytosol)
   Genes: 1590_._480_._peg_._2169 or 1590_._480_._peg_._2575 or 1590_._480_._peg_._43 or 1590_._480_._peg_._911

Genes: 1590_._480_._peg_._2203, 1590_._480_._peg_._2169, 1590_._480_._peg_._2575, 1590_._480_._peg_._43, 1590_._480_._peg_._911

Subsystem: Primary bile acid biosynthesis